YL2 (AGStecher/OMM12-Resource): anteiso-branched-chain fatty acid biosynthesis
Organism: Bifidobacterium animalis
44 reactions and 4 genes.

1. L-Leucine:2-oxoglutarate aminotransferase (rxn00806_c0), EC 2.6.1.42
   2-Oxoglutarate + L-Leucine <=> L-Glutamate + 4MOP  (cytosol)
   Genes: QQQ90112_1

2. L-Valine:2-oxoglutarate aminotransferase (rxn00903_c0), EC 2.6.1.42
   2-Oxoglutarate + L-Valine <=> L-Glutamate + 3-Methyl-2-oxobutanoate  (cytosol)
   Genes: QQQ90112_1

3. L-Isoleucine:2-oxoglutarate aminotransferase (rxn01575_c0), EC 2.6.1.42
   2-Oxoglutarate + L-Isoleucine <=> L-Glutamate + 3MOP  (cytosol)
   Genes: QQQ90112_1

4. (S)-3-methyl-2-oxopentanoate:NAD+ 2-oxidoreductase (CoA-methylbutanoylating) (rxn02269_c0), EC 1.2.1.25
   NAD + CoA + 3MOP => CO2 + NADH + 2-Methylbutyryl-CoA  (cytosol)
   Genes: QQQ90270_1

5. 3-methyl-2-oxobutanoate:NAD+ oxidoreductase (CoA-mehtylpropanoylating) (rxn00899_c0), EC 1.2.1.25
   NAD + CoA + 3-Methyl-2-oxobutanoate => CO2 + NADH + Isobutyryl-CoA  (cytosol)
   Genes: QQQ90270_1

6. 4-methyl-2-oxopentanoate:NAD+ oxidoreductase (CoA-mehtylpropanoylating) (rxn01207_c0), EC 1.2.1.25
   NAD + CoA + 4MOP => CO2 + NADH + Isovaleryl-CoA  (cytosol)
   Genes: QQQ90270_1

7. Butyryl-[acyl-carrier protein]:malonyl-CoA C-acyltransferase(decarboxylating, oxoacyl- and enoyl-reducing) (rxn05322_c0), EC 2.3.1.86
   H+ + NADH + But-2-enoyl-[acyl-carrier protein] => NAD + Butyryl-ACP  (cytosol)
   Genes: QQQ90614_1

8. butyryl-[acyl-carrier protein]:malonyl-[acyl-carrier-protein] C-acyltransferase (decarboxylating) (rxn05346_c0), EC 2.3.1.86
   H+ + Butyryl-ACP + Malonyl-acyl-carrierprotein- => CO2 + 3-Oxohexanoyl-[acp] + ACP  (cytosol)
   Genes: QQQ90614_1

9. (3R)-3-Hydroxyhexanoyl-[acyl-carrier-protein]:NADP+ oxidoreductase (rxn05337_c0), EC 2.3.1.86
   NADP + D-3-Hydroxyhexanoyl-[acp] <=> H+ + NADPH + 3-Oxohexanoyl-[acp]  (cytosol)
   Genes: QQQ90614_1

10. Dodecanoyl-[acyl-carrier protein]:malonyl-CoA C-acyltransferase(decarboxylating, oxoacyl- and enoyl-reducing) (rxn05324_c0), EC 2.3.1.86
   H+ + NADH + (2E)-Dodecenoyl-[acp] => NAD + Dodecanoyl-ACP  (cytosol)
   Genes: QQQ90614_1

11. dodecanoyl-[acyl-carrier-protein]:malonyl-[acyl-carrier-protein] C-acyltransferase (decarboxylating) (rxn05345_c0), EC 2.3.1.86
   H+ + Dodecanoyl-ACP + Malonyl-acyl-carrierprotein- => CO2 + 3-oxotetradecanoyl-acp + ACP  (cytosol)
   Genes: QQQ90614_1

12. (3R)-3-Hydroxytetradecanoyl-[acyl-carrier-protein]:NADP+ oxidoreductase (rxn05342_c0), EC 2.3.1.86
   NADP + HMA <=> H+ + NADPH + 3-oxotetradecanoyl-acp  (cytosol)
   Genes: QQQ90614_1

13. Dodecanoyl-[acyl-carrier-protein] hydrolase (rxn06556_c0), EC 3.1.2.21
   H2O + Dodecanoyl-ACP => H+ + ACP + ddca  (cytosol)
   Genes: QQQ90002_1

14. (3R)-3-Hydroxybutanoyl-[acyl-carrier-protein] hydro-lyase (rxn05330_c0), EC 2.3.1.86
   D-3-Hydroxyhexanoyl-[acp] <=> H2O + (2E)-Hexenoyl-[acp]  (cytosol)
   Genes: QQQ90614_1

15. Hexanoyl-[acyl-carrier protein]:malonyl-CoA C-acyltransferase(decarboxylating, oxoacyl- and enoyl-reducing) (rxn05326_c0), EC 2.3.1.86
   H+ + NADH + (2E)-Hexenoyl-[acp] => NAD + Hexanoyl-ACP  (cytosol)
   Genes: QQQ90614_1

16. hexanoyl-[acyl-carrier protein]:malonyl-[acyl-carrier-protein] C-acyltransferase (decarboxylating) (rxn05350_c0), EC 2.3.1.86
   H+ + Hexanoyl-ACP + Malonyl-acyl-carrierprotein- => CO2 + 3-oxooctanoyl-acp + ACP  (cytosol)
   Genes: QQQ90614_1

17. (3R)-3-Hydroxyoctanoyl-[acyl-carrier-protein]:NADP+ oxidoreductase (rxn05341_c0), EC 2.3.1.86
   NADP + (R)-3-Hydroxyoctanoyl-[acyl-carrier protein] <=> H+ + NADPH + 3-oxooctanoyl-acp  (cytosol)
   Genes: QQQ90614_1

18. Hexanoyl-[acyl-carrier protein]:oxoacyl- and enoyl-reducing and thioester-hydrolysing) (rxn05357_c0), EC 2.3.1.86, 2.3.1.85
   H+ + NADPH + (2E)-Hexenoyl-[acp] => NADP + Hexanoyl-ACP  (cytosol)
   Genes: QQQ90614_1

19. (3R)-3-Hydroxypalmitoyl-[acyl-carrier-protein] hydro-lyase (rxn05332_c0), EC 2.3.1.86
   R-3-hydroxypalmitoyl-acyl-carrierprotein- <=> H2O + (2E)-Hexadecenoyl-[acp]  (cytosol)
   Genes: QQQ90614_1

20. Hexadecanoyl-[acyl-carrier protein]:malonyl-CoA C-acyltransferase(decarboxylating, oxoacyl- and enoyl-reducing) (rxn05328_c0), EC 2.3.1.86
   H+ + NADH + (2E)-Hexadecenoyl-[acp] => NAD + hexadecanoyl-acp  (cytosol)
   Genes: QQQ90614_1

21. Hexadecanoyl-[acyl-carrier protein:malonyl-CoA C-acyltransferase(decarboxylating, oxoacyl- and enoyl-reducing and thioester-hydrolysing) (rxn05354_c0), EC 2.3.1.86, 2.3.1.85
   H+ + NADPH + (2E)-Hexadecenoyl-[acp] => NADP + hexadecanoyl-acp  (cytosol)
   Genes: QQQ90614_1

22. (3R)-3-Hydroxybutanoyl-[acyl-carrier-protein] hydro-lyase (rxn05334_c0), EC 2.3.1.86
   (R)-3-Hydroxyoctanoyl-[acyl-carrier protein] => H2O + (2E)-Octenoyl-[acp]  (cytosol)
   Genes: QQQ90614_1

23. Octanoyl-[acyl-carrier protein]:malonyl-CoA C-acyltransferase(decarboxylating, oxoacyl- and enoyl-reducing) (rxn05325_c0), EC 2.3.1.86
   H+ + NADH + (2E)-Octenoyl-[acp] => NAD + Octanoyl-ACP  (cytosol)
   Genes: QQQ90614_1

24. Octanoyl-[acyl-carrier protein]:malonyl-[acyl-carrier-protein] C-acyltransferase (decarboxylating) (rxn05343_c0), EC 2.3.1.86
   H+ + Octanoyl-ACP + Malonyl-acyl-carrierprotein- => CO2 + 3-oxodecanoyl-acp + ACP  (cytosol)
   Genes: QQQ90614_1

25. (3R)-3-Hydroxydecanoyl-[acyl-carrier-protein]:NADP+ oxidoreductase (rxn05338_c0), EC 2.3.1.86
   H+ + NADPH + 3-oxodecanoyl-acp => NADP + (R)-3-Hydroxydecanoyl-[acyl-carrier protein]  (cytosol)
   Genes: QQQ90614_1

26. (3R)-3-Hydroxybutanoyl-[acyl-carrier-protein] hydro-lyase (rxn05333_c0), EC 2.3.1.86
   (R)-3-Hydroxydecanoyl-[acyl-carrier protein] <=> H2O + (2E)-Decenoyl-[acp]  (cytosol)
   Genes: QQQ90614_1

27. Decanoyl-[acyl-carrier protein]:malonyl-CoA C-acyltransferase(decarboxylating, oxoacyl- and enoyl-reducing) (rxn05327_c0), EC 2.3.1.86
   H+ + NADH + (2E)-Decenoyl-[acp] => NAD + Decanoyl-ACP  (cytosol)
   Genes: QQQ90614_1

28. Decanoyl-[acyl-carrier protein]:malonyl-[acyl-carrier-protein] C-acyltransferase (decarboxylating) (rxn05348_c0), EC 2.3.1.86
   H+ + Decanoyl-ACP + Malonyl-acyl-carrierprotein- => CO2 + 3-oxododecanoyl-acp + ACP  (cytosol)
   Genes: QQQ90614_1

29. (3R)-3-Hydroxydodecanoyl-[acyl-carrier-protein]:NADP+ oxidoreductase (rxn05340_c0), EC 2.3.1.86
   NADP + D-3-Hydroxydodecanoyl-[acp] <=> H+ + NADPH + 3-oxododecanoyl-acp  (cytosol)
   Genes: QQQ90614_1

30. fatty-acyl-ACP hydrolase (rxn08433_c0), EC 3.1.2.14
   H2O + Decanoyl-ACP => H+ + ACP + Decanoate  (cytosol)

31. Decanoyl-[acyl-carrier protein]:malonyl-CoA C-acyltransferase(decarboxylating, oxoacyl- and enoyl-reducing and thioester-hydrolysing) (rxn05356_c0), EC 2.3.1.86, 2.3.1.85
   H+ + NADPH + (2E)-Decenoyl-[acp] => NADP + Decanoyl-ACP  (cytosol)
   Genes: QQQ90614_1

32. fatty-acyl-ACP hydrolase (rxn08438_c0), EC 3.1.2.14
   H2O + Octanoyl-ACP => H+ + ACP + octanoate  (cytosol)

33. Octanoyl-[acyl-carrier protein]:malonyl-CoA C-acyltransferase(decarboxylating, oxoacyl- and enoyl-reducing and thioester-hydrolysing) (rxn05352_c0), EC 2.3.1.86, 2.3.1.85
   H+ + NADPH + (2E)-Octenoyl-[acp] => NADP + Octanoyl-ACP  (cytosol)
   Genes: QQQ90614_1

34. (3R)-3-Hydroxypalmitoyl-[acyl-carrier-protein] hydro-lyase (rxn05335_c0), EC 2.3.1.86
   HMA <=> H2O + (2E)-Tetradecenoyl-[acp]  (cytosol)
   Genes: QQQ90614_1

35. Tetradecanoyl-[acyl-carrier protein]:malonyl-CoA C-acyltransferase(decarboxylating, oxoacyl- and enoyl-reducing) (rxn05323_c0), EC 2.3.1.86
   H+ + NADH + (2E)-Tetradecenoyl-[acp] => NAD + Myristoyl-ACP  (cytosol)
   Genes: QQQ90614_1

36. Tetradecanoyl-[acyl-carrier protein]:malonyl-[acyl-carrier-protein] C-acyltransferase (decarboxylating) (rxn05344_c0), EC 2.3.1.86
   H+ + Myristoyl-ACP + Malonyl-acyl-carrierprotein- => CO2 + 3-oxohexadecanoyl-acp + ACP  (cytosol)
   Genes: QQQ90614_1

37. (3R)-3-Hydroxypalmitoyl-[acyl-carrier-protein]:NADP+ oxidoreductase (rxn05336_c0), EC 2.3.1.86
   NADP + R-3-hydroxypalmitoyl-acyl-carrierprotein- <=> H+ + NADPH + 3-oxohexadecanoyl-acp  (cytosol)
   Genes: QQQ90614_1

38. fatty-acyl-ACP hydrolase (rxn08434_c0), EC 3.1.2.14
   H2O + Myristoyl-ACP => H+ + ACP + Myristic acid  (cytosol)

39. Tetradecanoyl-[acyl-carrier protein]:malonyl-CoA C-acyltransferase(decarboxylating, oxoacyl- and enoyl-reducing and thioester-hydrolysing) (rxn05351_c0), EC 2.3.1.86, 2.3.1.85
   H+ + NADPH + (2E)-Tetradecenoyl-[acp] => NADP + Myristoyl-ACP  (cytosol)
   Genes: QQQ90614_1

40. (3R)-3-Hydroxybutanoyl-[acyl-carrier protein]:NADP+ oxidoreductase (rxn05339_c0), EC 2.3.1.86
   NADP + (R)-3-Hydroxybutanoyl-[acyl-carrier protein] <=> H+ + NADPH + Acetoacetyl-ACP  (cytosol)
   Genes: QQQ90614_1

41. Acyl-[acyl-carrier-protein]:malonyl-[acyl-carrier-protein] C-acyltransferase (decarboxylating) (rxn05347_c0), EC 2.3.1.86
   H+ + Malonyl-acyl-carrierprotein- + Acetyl-ACP => CO2 + Acetoacetyl-ACP + ACP  (cytosol)
   Genes: QQQ90614_1

42. Dodecanoyl-[acyl-carrier protein]: malonyl-CoA C-acyltransferase(decarboxylating, oxoacyl- and enoyl-reducing and thioester-hydrolysing) (rxn05355_c0), EC 2.3.1.86, 2.3.1.85
   H+ + NADPH + (2E)-Dodecenoyl-[acp] => NADP + Dodecanoyl-ACP  (cytosol)
   Genes: QQQ90614_1

43. fatty-acyl-ACP hydrolase (rxn09456_c0), EC 3.1.2.14
   H2O + Octadecanoyl-ACP => H+ + ACP + ocdca  (cytosol)

44. RXN-9548 (rxn34724_c0), EC 3.1.2.14
   H2O + Stearoyl-[acyl-carrier protein] => H+ + ACP + ocdca  (cytosol)